Geraniol degradation in Arthrobacter sp. Leaf145
Subsystem of Arthrobacter_sp__Leaf145_SEED_model (roschlec/phdproject), a genome-scale metabolic model of Arthrobacter sp. Leaf145. It holds 4 reactions and 4 genes.
The model file names no subsystems; reactions are grouped by the subsystem or pathway that their identifiers have in BiGG, VMH, KEGG or MetaCyc, so a group may be only a fragment of its pathway.

- H2O + NAD + Geranial <-> NADH + 2 H+ + Geranic acid in the cytosol_0. rxn07875 (EC 1.2.1.-, 1.2.1.86), encoded by fig|1736274.4.peg.354.
- H2O + NAD + (R)-(+)-Citronellal <-> NADH + 2 H+ + Citronellate in the cytosol_0. rxn07876 (EC 1.2.1.-), encoded by fig|1736274.4.peg.354.
- H2O + NAD + (S)-(-)-Citronellal <-> NADH + 2 H+ + Citronellate in the cytosol_0. rxn07885 (EC 1.2.1.-), encoded by fig|1736274.4.peg.354.
- NAD + 3-Hydroxy-5-methylhex-4-enoyl-CoA <-> NADH + H+ + 5-Methyl-3-oxo-4-hexenoyl-CoA in the cytosol_0. 3-hydroxy-5-methylhex-4-enoyl-CoA:NAD+ oxidoreductase (EC 1.1.1.35), encoded by fig|1736274.4.peg.4020 or fig|1736274.4.peg.3576 or fig|1736274.4.peg.2157.

Genes: fig|1736274.4.peg.354, fig|1736274.4.peg.4020, fig|1736274.4.peg.3576, fig|1736274.4.peg.2157